Nucleotide excision repair - Bacillus subtilis subsp. natto BEST195
KEGG pathway bso03420
Organism: Bacillus subtilis subsp. natto BEST195 (Prokaryotes > Bacteria > Bacilli > Bacillus)
Genes are placed on KEGG's reference pathway by orthology. The organism may not use every step.
Class: Genetic Information Processing > Replication and repair

Genes:
mfd (BSNT_00094): transcription-repair coupling factor [K03723; EC 5.6.2.4]
uvrA (BSNT_10143): excinuclease ABC subunit A [K03701]
uvrB (BSNT_10144): excinuclease ABC subunit B [K03702]
uvrC (BSNT_09267): excinuclease ABC subunit C [K03703]
pcrA (BSNT_07038): ATP-dependent DNA helicase [K03657; EC 5.6.2.4]
yjcD (BSNT_07628): hypothetical protein [K03657; EC 5.6.2.4]
yvgS (BSNT_09861): hypothetical protein [K03657; EC 5.6.2.4]
polA (BSNT_09329): DNA polymerase I [K02335; EC 2.7.7.7]
ligA (BSNT_07039): NAD-dependent DNA ligase LigA [K01972; EC 6.5.1.2]
